Cysteine and methionine metabolism in Dialister succinatiphilus (metagenomic species pangenome msp_0383)
Subsystem of Gut microbiome atlas model msp_0383, a genome-scale metabolic model of Dialister succinatiphilus (metagenomic species pangenome msp_0383). It holds 33 reactions.
The model file names no subsystems; reactions are grouped by the subsystem or pathway that their identifiers have in BiGG, VMH, KEGG or MetaCyc, so a group may be only a fragment of its pathway.

1. serine O-acetyltransferase, EC 2.3.1.30
   Acetyl-CoA + L-Serine → CoA + O-Acetyl-L-serine  (cytosol)

2. O3-Acetyl-L-serine acetate-lyase (adding hydrogen sulfide), EC 2.5.1.47, 2.5.1.65, 4.2.99.8
   H2S + O-Acetyl-L-serine → Acetate + H+ + L-Cysteine  (cytosol)

3. O-Acetyl-L-homoserine succinate-lyase (adding cysteine), EC 2.5.1.49, 4.2.99.9
   L-Cysteine + O-Acetyl-L-homoserine ⇌ Acetate + Cystathionine  (cytosol)

4. L-Cysteine L-homocysteine-lyase (deaminating), EC 4.1.99.1, 4.4.1.1, 4.4.1.8
   H2O + L-Cysteine → NH3 + Pyruvate + H2S  (cytosol)

5. L-Cystine Lysteine-lyase (deaminating), EC 4.4.1.1, 4.4.1.8
   H2O + L-Cystine ⇌ NH3 + Pyruvate + Thiocysteine  (cytosol)

6. O-Acetyl-L-homoserine acetate-lyase (adding methanethiol), EC 2.5.1.49, 4.2.99.8, 4.2.99.10
   H2S + O-Acetyl-L-homoserine → Acetate + H+ + Homocysteine  (cytosol)

7. S-Adenosyl-L-homocysteine hydrolase, EC 3.3.1.1
   Adenosine + Homocysteine → H2O + S-Adenosyl-homocysteine  (cytosol)

8. S-Adenosyl-L-homocysteine homocysteinylribohydrolase, EC 3.2.2.9
   H2O + S-Adenosyl-homocysteine ⇌ Adenine + S-Ribosylhomocysteine  (cytosol)

9. 5'-Methylthioadenosine:orthophosphate, EC 2.4.2.28
   Phosphate + H+ + 5-Methylthioadenosine ⇌ Adenine + methylthioribose-1-phosphate  (cytosol)

10. 5-Methylthio-5-deoxy-D-ribose-1-phosphate ketol-isomerase, EC 5.3.1.23
   methylthioribose-1-phosphate ⇌ methylthioribulose-1-phosphate  (cytosol)

11. S-Methyl-5-thio-D-ribulose-1-phosphate hydro-lyase, EC 4.2.1.109
   methylthioribulose-1-phosphate → H2O + 2,3-diketo5-methylthio-1-phosphopentane  (cytosol)

12. S-Adenosyl-L-methionine:L-homocysteine S-methyltransferase, EC 2.1.1.10
   S-Adenosyl-L-methionine + Homocysteine → S-Adenosyl-homocysteine + L-Methionine + H+  (cytosol)

13. ATP:L-methione S-adenosyltransferase, EC 2.5.1.6
   H2O + ATP + L-Methionine ⇌ Phosphate + PPi + S-Adenosyl-L-methionine  (cytosol)

14. S-Adenosyl-L-methionine carboxy-lyase, EC 4.1.1.50
   S-Adenosyl-L-methionine + H+ → CO2 + S-Adenosylmethioninamine  (cytosol)

15. S-Adenosylmethioninamine:putrescine 3-aminopropyltransferase, EC 2.5.1.16
   Putrescine + S-Adenosylmethioninamine → H+ + 5-Methylthioadenosine + Spermidine  (cytosol)

16. S-Adenosylmethioninamine:putrescine 3-aminopropyltransferase, EC 2.5.1.16, 2.5.1.22
   Spermidine + S-Adenosylmethioninamine → H+ + 5-Methylthioadenosine + Spermine  (cytosol)

17. S-Adenosyl-L-methionine:DNA (cytosine-5-)-methyltransferase, EC 2.1.1.37
   S-Adenosyl-L-methionine + DNA cytosine → S-Adenosyl-homocysteine + H+ + DNA 5-methylcytosine  (cytosol)

18. 2-keto-4-methylthiobutyrate transamination, EC 2.6.1.5, 2.6.1.57
   L-Glutamate + 4-methylthio 2-oxobutyrate ⇌ 2-Oxoglutarate + L-Methionine  (cytosol)

19. L-Cysteine:2-oxoglutarate aminotransferase, EC 2.6.1.3, 2.6.1.1
   2-Oxoglutarate + L-Cysteine ⇌ L-Glutamate + Mercaptopyruvate  (cytosol)

20. L-Cysteate:2-oxoglutarate aminotransferase, EC 2.6.1.1
   2-Oxoglutarate + L-Cysteate ⇌ L-Glutamate + 3-Sulfopyruvate  (cytosol)

21. 3-Sulfino-L-alanine:2-oxoglutarate aminotransferase, EC 2.6.1.1
   L-Glutamate + 3-Sulfinopyruvate → 2-Oxoglutarate + 3-Sulfinoalanine  (cytosol)

22. 3-Mercaptolactate:NAD+ oxidoreductase, EC 1.1.1.27
   NADH + H+ + Mercaptopyruvate → NAD + 3-Mercaptolactate  (cytosol)

23. 5-Methyltetrahydrofolate:L-homocysteine S-methyltransferase, EC 2.1.1.13, 2.1.1.14
   5-Methyltetrahydrofolate + Homocysteine → L-Methionine + Tetrahydrofolate  (cytosol)

24. O-Succinyl-L-homoserine succinate-lyase (adding cysteine), EC 2.5.1.48, 4.2.99.9, 2.5.1.-
   H2S + O-Succinyl-L-homoserine → Succinate + H+ + Homocysteine  (cytosol)

25. L-Cysteine:oxygen oxidoreductase, EC 1.13.11.20
   O2 + L-Cysteine → H+ + 3-Sulfinoalanine  (cytosol)

26. L-Serine hydro-lyase (deaminating), EC 4.3.1.17
   L-Serine ⇌ H2O + Dehydroalanine  (cytosol)

27. Acetyl-CoA:L-homoserine O-acetyltransferase, EC 2.3.1.31
   Acetyl-CoA + L-Homoserine → CoA + O-Acetyl-L-homoserine  (cytosol)

28. O-Acetyl-L-homoserine acetate-lyase (adding methanethiol), EC 2.5.1.49
   H2S2O3 + O-Acetyl-L-homoserine + trdrd → Acetate + Sulfite + Homocysteine + trdox  (cytosol)

29. Succinyl-CoA:L-homoserine O-succinyltransferase, EC 2.3.1.46
   Succinyl-CoA + L-Homoserine → CoA + O-Succinyl-L-homoserine  (cytosol)

30. O-Succinyl-L-homoserine succinate-lyase (adding cysteine), EC 2.5.1.48, 4.2.99.9
   H2O + O-Succinyl-L-homoserine → NH3 + Succinate + H+ + 2-Oxobutyrate  (cytosol)

31. D-Cysteine sulfide-lyase (deaminating), EC 4.4.1.15
   H2O + D-Cysteine → NH3 + Pyruvate + H2S  (cytosol)

32. L-methionine:oxidized-thioredoxin S-oxidoreductase, EC 1.8.4.13, 1.8.4.14
   L-Methionine S-oxide + trdrd → H2O + L-Methionine + trdox  (cytosol)

33. L-cysteate bisulfite-lyase (deaminating), EC 4.4.1.25
   H2O + L-Cysteate → NH3 + Pyruvate + Sulfite  (cytosol)